A KEGG organism pathway
Organism: Niallia sp. Man26 (Prokaryotes > Bacteria > Bacilli > Niallia)
Projected from a reference pathway through KEGG orthologs, so not all of it need apply to this organism.
Only part of this genome's gene assignments is listed here.

Reaction sequence 1 (genes listed for only part of it)
(1) Pyruvate => (S)-2-Acetolactate. (S)-2-Acetolactate + CO2 <=> 2 Pyruvate (R00226, EC 2.2.1.6). Catalysed by acetolactate synthase I/II/III large subunit: ilvB (L8T27_014400), alsS (L8T27_019900); acetolactate synthase I/III small subunit: ilvN (L8T27_014395).
(2) (S)-2-Acetolactate <=> 3-Hydroxy-3-methyl-2-oxobutanoic acid (R05071, EC 1.1.1.86). Catalysed by ketol-acid reductoisomerase: ilvC (L8T27_014390).
(3) 3-Hydroxy-3-methyl-2-oxobutanoic acid => (R)-2,3-Dihydroxy-3-methylbutanoate. (R)-2,3-Dihydroxy-3-methylbutanoate + NADP+ <=> 3-Hydroxy-3-methyl-2-oxobutanoic acid + NADPH + H+ (R04440, EC 1.1.1.86). Catalysed by ketol-acid reductoisomerase: ilvC.
  Alternative to steps 2-3: (S)-2-Acetolactate => (R)-2,3-Dihydroxy-3-methylbutanoate. (R)-2,3-Dihydroxy-3-methylbutanoate + NADP+ <=> (S)-2-Acetolactate + NADPH + H+ (R04439, EC 1.1.1.86). Catalysed by ketol-acid reductoisomerase: ilvC.
(4) (R)-2,3-Dihydroxy-3-methylbutanoate => 3-Methyl-2-oxobutanoic acid. (R)-2,3-Dihydroxy-3-methylbutanoate <=> 3-Methyl-2-oxobutanoic acid + H2O (R04441, EC 4.2.1.9). Catalysed by dihydroxy-acid dehydratase: ilvD (L8T27_001320).
(5) 3-Methyl-2-oxobutanoic acid <=> L-Valine. Reaction R01214.
(6) New starting compound: 2-Oxobutanoate => (S)-2-Aceto-2-hydroxybutanoate. Pyruvate + 2-Oxobutanoate <=> (S)-2-Aceto-2-hydroxybutanoate + CO2 (R08648, EC 2.2.1.6). Catalysed by acetolactate synthase I/II/III large subunit: ilvB, alsS; acetolactate synthase I/III small subunit: ilvN.
(7) (S)-2-Aceto-2-hydroxybutanoate <=> (R)-3-Hydroxy-3-methyl-2-oxopentanoate (R05069, EC 1.1.1.86). Catalysed by ketol-acid reductoisomerase: ilvC.
(8) (R)-3-Hydroxy-3-methyl-2-oxopentanoate => (R)-2,3-Dihydroxy-3-methylpentanoate. (R)-2,3-Dihydroxy-3-methylpentanoate + NADP+ <=> (R)-3-Hydroxy-3-methyl-2-oxopentanoate + NADPH + H+ (R05068, EC 1.1.1.86). Catalysed by ketol-acid reductoisomerase: ilvC.
(9) (R)-2,3-Dihydroxy-3-methylpentanoate => (S)-3-Methyl-2-oxopentanoic acid. (R)-2,3-Dihydroxy-3-methylpentanoate <=> (S)-3-Methyl-2-oxopentanoic acid + H2O (R05070, EC 4.2.1.9). Catalysed by dihydroxy-acid dehydratase: ilvD.
(10) (S)-3-Methyl-2-oxopentanoic acid <=> L-Isoleucine. Reaction R02199.

Reaction sequence 2
(1) 5-Phospho-alpha-D-ribose 1-diphosphate => 1-(5-Phospho-D-ribosyl)-ATP. 1-(5-Phospho-D-ribosyl)-ATP + Diphosphate <=> ATP + 5-Phospho-alpha-D-ribose 1-diphosphate (R01071, EC 2.4.2.17). Catalysed by ATP phosphoribosyltransferase: hisG (L8T27_016505).
(2) 1-(5-Phospho-D-ribosyl)-ATP => Phosphoribosyl-AMP. 1-(5-Phospho-D-ribosyl)-ATP + H2O <=> Phosphoribosyl-AMP + Diphosphate (R04035, EC 3.6.1.31). Catalysed by phosphoribosyl-AMP cyclohydrolase / phosphoribosyl-ATP pyrophosphohydrolase: hisIE (L8T27_016475).
(3) Phosphoribosyl-AMP => 5-(5-Phospho-D-ribosylaminoformimino)-1-(5-phosphoribosyl)-imidazole-4-carboxamide. Phosphoribosyl-AMP + H2O <=> 5-(5-Phospho-D-ribosylaminoformimino)-1-(5-phosphoribosyl)-imidazole-4-carboxamide (R04037, EC 3.5.4.19). Catalysed by phosphoribosyl-AMP cyclohydrolase / phosphoribosyl-ATP pyrophosphohydrolase: hisIE.
(4) 5-(5-Phospho-D-ribosylaminoformimino)-1-(5-phosphoribosyl)-imidazole-4-carboxamide <=> N-(5'-Phospho-D-1'-ribulosylformimino)-5-amino-1-(5''-phospho-D-ribosyl)-4-imidazolecarboxamide (R04640, EC 5.3.1.16). Catalysed by phosphoribosylformimino-5-aminoimidazole carboxamide ribotide isomerase: hisA (L8T27_016485).
(5) N-(5'-Phospho-D-1'-ribulosylformimino)-5-amino-1-(5''-phospho-D-ribosyl)-4-imidazolecarboxamide => D-erythro-1-(Imidazol-4-yl)glycerol 3-phosphate. N-(5'-Phospho-D-1'-ribulosylformimino)-5-amino-1-(5''-phospho-D-ribosyl)-4-imidazolecarboxamide + L-Glutamine <=> D-erythro-1-(Imidazol-4-yl)glycerol 3-phosphate + 1-(5'-Phosphoribosyl)-5-amino-4-imidazolecarboxamide + L-Glutamate (R04558, EC 4.3.2.10). Catalysed by imidazole glycerol-phosphate synthase subunit HisF: hisF (L8T27_016480); imidazole glycerol-phosphate synthase subunit HisH: hisH (L8T27_016490).
(6) D-erythro-1-(Imidazol-4-yl)glycerol 3-phosphate => 3-(Imidazol-4-yl)-2-oxopropyl phosphate. D-erythro-1-(Imidazol-4-yl)glycerol 3-phosphate <=> 3-(Imidazol-4-yl)-2-oxopropyl phosphate + H2O (R03457, EC 4.2.1.19). Catalysed by imidazoleglycerol-phosphate dehydratase: hisB (L8T27_016495).
(7) 3-(Imidazol-4-yl)-2-oxopropyl phosphate => L-Histidinol phosphate. L-Histidinol phosphate + 2-Oxoglutarate <=> 3-(Imidazol-4-yl)-2-oxopropyl phosphate + L-Glutamate (R03243, EC 2.6.1.9). Catalysed by histidinol-phosphate aminotransferase: hisC (L8T27_012460).
(8) L-Histidinol phosphate => L-Histidinol. L-Histidinol phosphate + H2O <=> L-Histidinol + Orthophosphate (R03013, EC 3.1.3.15). Catalysed by histidinol-phosphatase (PHP family): L8T27_010320.
(9) L-Histidinol => L-Histidinal. L-Histidinol + NAD+ <=> L-Histidinal + NADH + H+ (R03012, EC 1.1.1.23). Catalysed by histidinol dehydrogenase: hisD (L8T27_016500).
(10) L-Histidinal => L-Histidine. L-Histidinal + H2O + NAD+ <=> L-Histidine + NADH + H+ (R01163, EC 1.1.1.23). Catalysed by histidinol dehydrogenase: hisD.

Reaction sequence 3
(1) Glycerone phosphate <=> D-Glyceraldehyde 3-phosphate. D-Glyceraldehyde 3-phosphate <=> Glycerone phosphate (R01015, EC 5.3.1.1). Catalysed by triosephosphate isomerase (TIM): tpiA (L8T27_016410).
(2) D-Glyceraldehyde 3-phosphate <=> 3-Phospho-D-glyceroyl phosphate. D-Glyceraldehyde 3-phosphate + Orthophosphate + NAD+ <=> 3-Phospho-D-glyceroyl phosphate + NADH + H+ (R01061, EC 1.2.1.12). Catalysed by glyceraldehyde 3-phosphate dehydrogenase (phosphorylating): gap (L8T27_016420).
(3) 3-Phospho-D-glyceroyl phosphate <=> 3-Phospho-D-glycerate. ATP + 3-Phospho-D-glycerate <=> ADP + 3-Phospho-D-glyceroyl phosphate (R01512, EC 2.7.2.3). Catalysed by phosphoglycerate kinase: L8T27_016415.
(4) 3-Phospho-D-glycerate <=> 2-Phospho-D-glycerate. 2-Phospho-D-glycerate <=> 3-Phospho-D-glycerate (R01518, EC 5.4.2.12). Catalysed by 2,3-bisphosphoglycerate-independent phosphoglycerate mutase: gpmI (L8T27_016405).
(5) 2-Phospho-D-glycerate <=> Phosphoenolpyruvate. 2-Phospho-D-glycerate <=> Phosphoenolpyruvate + H2O (R00658, EC 4.2.1.11). Catalysed by enolase 1/2/3: eno (L8T27_016400).
(6) Phosphoenolpyruvate => Pyruvate. ATP + Pyruvate <=> ADP + Phosphoenolpyruvate (R00200, EC 2.7.1.40). Catalysed by pyruvate kinase: pyk (L8T27_014750), pyk (L8T27_016070).

Reaction sequence 4 (genes listed for only part of it)
(1) L-Aspartate => 4-Phospho-L-aspartate. Reaction R00480.
(2) 4-Phospho-L-aspartate => L-Aspartate 4-semialdehyde. L-Aspartate 4-semialdehyde + Orthophosphate + NADP+ <=> 4-Phospho-L-aspartate + NADPH + H+ (R02291, EC 1.2.1.11). Catalysed by aspartate-semialdehyde dehydrogenase: asd (L8T27_007385).
(3) L-Aspartate 4-semialdehyde => (2S,4S)-4-Hydroxy-2,3,4,5-tetrahydrodipicolinate. Reaction R10147.
(4) (2S,4S)-4-Hydroxy-2,3,4,5-tetrahydrodipicolinate => 2,3,4,5-Tetrahydrodipicolinate. 2,3,4,5-Tetrahydrodipicolinate + NAD+ + H2O <=> (2S,4S)-4-Hydroxy-2,3,4,5-tetrahydrodipicolinate + NADH + H+ (R04198, EC 1.17.1.8). Catalysed by 4-hydroxy-tetrahydrodipicolinate reductase: dapB (L8T27_012400). Alternatively: 2,3,4,5-Tetrahydrodipicolinate + NADP+ + H2O <=> (2S,4S)-4-Hydroxy-2,3,4,5-tetrahydrodipicolinate + NADPH + H+ (R04199, EC 1.17.1.8). Catalysed by 4-hydroxy-tetrahydrodipicolinate reductase: dapB.
(5) 2,3,4,5-Tetrahydrodipicolinate => N-Acetyl-L-2-amino-6-oxopimelate. 2,3,4,5-Tetrahydrodipicolinate + Acetyl-CoA + H2O <=> N-Acetyl-L-2-amino-6-oxopimelate + CoA (R04364, EC 2.3.1.89). Catalysed by tetrahydrodipicolinate N-acetyltransferase: dapD (L8T27_006355).
(6) N-Acetyl-L-2-amino-6-oxopimelate => N6-Acetyl-LL-2,6-diaminoheptanedioate. Reaction R04467.
(7) N6-Acetyl-LL-2,6-diaminoheptanedioate => LL-2,6-Diaminoheptanedioate. Reaction R02733.
(8) LL-2,6-Diaminoheptanedioate <=> meso-2,6-Diaminoheptanedioate (R02735, EC 5.1.1.7). Catalysed by diaminopimelate epimerase: dapF (L8T27_011720).
(9) meso-2,6-Diaminoheptanedioate => L-Lysine. meso-2,6-Diaminoheptanedioate <=> L-Lysine + CO2 (R00451, EC 4.1.1.20). Catalysed by diaminopimelate decarboxylase: lysA (L8T27_012745).

Reaction sequence 5 (genes listed for only part of it)
(1) Phosphoenolpyruvate + D-Erythrose 4-phosphate => 2-Dehydro-3-deoxy-D-arabino-heptonate 7-phosphate. Reaction R01826.
(2) 2-Dehydro-3-deoxy-D-arabino-heptonate 7-phosphate => 3-Dehydroquinate. 2-Dehydro-3-deoxy-D-arabino-heptonate 7-phosphate <=> 3-Dehydroquinate + Orthophosphate (R03083, EC 4.2.3.4). Catalysed by 3-dehydroquinate synthase: aroB (L8T27_012470).
(3) 3-Dehydroquinate => 3-Dehydroshikimate. 3-Dehydroquinate <=> 3-Dehydroshikimate + H2O (R03084, EC 4.2.1.10). Catalysed by 3-dehydroquinate dehydratase I: aroD (L8T27_016105); 3-dehydroquinate dehydratase II: aroQ (L8T27_021895).
(4) 3-Dehydroshikimate => Shikimate. Shikimate + NADP+ <=> 3-Dehydroshikimate + NADPH + H+ (R02413, EC 1.1.1.25). Catalysed by shikimate dehydrogenase: aroE (L8T27_013715).
(5) Shikimate => Shikimate 3-phosphate. Reaction R02412.
(6) Shikimate 3-phosphate => 5-O-(1-Carboxyvinyl)-3-phosphoshikimate. Phosphoenolpyruvate + Shikimate 3-phosphate <=> Orthophosphate + 5-O-(1-Carboxyvinyl)-3-phosphoshikimate (R03460, EC 2.5.1.19). Catalysed by 3-phosphoshikimate 1-carboxyvinyltransferase: aroA (L8T27_012450).
(7) 5-O-(1-Carboxyvinyl)-3-phosphoshikimate => Chorismate. 5-O-(1-Carboxyvinyl)-3-phosphoshikimate <=> Chorismate + Orthophosphate (R01714, EC 4.2.3.5). Catalysed by chorismate synthase: aroC (L8T27_012475).

Reaction sequence 6 (genes listed for only part of it)
(1) Chorismate => Anthranilate. Chorismate + Ammonia <=> Anthranilate + Pyruvate + H2O (R00985, EC 4.1.3.27). Catalysed by anthranilate synthase component I: trpE (L8T27_010880); anthranilate synthase component II: L8T27_010875. Alternatively: Chorismate + L-Glutamine <=> Anthranilate + Pyruvate + L-Glutamate (R00986, EC 4.1.3.27). Catalysed by anthranilate synthase component I: trpE; anthranilate synthase component II: L8T27_010875.
(2) Anthranilate => N-(5-Phospho-D-ribosyl)anthranilate. Reaction R01073.
(3) N-(5-Phospho-D-ribosyl)anthranilate => 1-(2-Carboxyphenylamino)-1-deoxy-D-ribulose 5-phosphate. Reaction R03509.
(4) 1-(2-Carboxyphenylamino)-1-deoxy-D-ribulose 5-phosphate => Indoleglycerol phosphate. 1-(2-Carboxyphenylamino)-1-deoxy-D-ribulose 5-phosphate <=> Indoleglycerol phosphate + CO2 + H2O (R03508, EC 4.1.1.48). Catalysed by indole-3-glycerol phosphate synthase: trpC (L8T27_010865).
(5) Indoleglycerol phosphate => L-Tryptophan. L-Serine + Indoleglycerol phosphate <=> L-Tryptophan + D-Glyceraldehyde 3-phosphate + H2O (R02722, EC 4.2.1.20). Catalysed by tryptophan synthase alpha chain: trpA (L8T27_010850).

Reaction sequence 7 (genes listed for only part of it)
(1) L-Glutamate => N-Acetyl-L-glutamate. Acetyl-CoA + L-Glutamate <=> CoA + N-Acetyl-L-glutamate (R00259, EC 2.3.1.1). Catalysed by glutamate N-acetyltransferase / amino-acid N-acetyltransferase: argJ (L8T27_004470).
(2) N-Acetyl-L-glutamate => N-Acetyl-L-glutamate 5-phosphate. ATP + N-Acetyl-L-glutamate <=> ADP + N-Acetyl-L-glutamate 5-phosphate (R02649, EC 2.7.2.8). Catalysed by acetylglutamate kinase: argB (L8T27_004475).
(3) N-Acetyl-L-glutamate 5-phosphate => N-Acetyl-L-glutamate 5-semialdehyde. N-Acetyl-L-glutamate 5-semialdehyde + Orthophosphate + NADP+ <=> N-Acetyl-L-glutamate 5-phosphate + NADPH + H+ (R03443, EC 1.2.1.38). Catalysed by N-acetyl-gamma-glutamyl-phosphate reductase: argC (L8T27_004465).
(4) N-Acetyl-L-glutamate 5-semialdehyde => N-Acetylornithine. Reaction R02283.
(5) N-Acetylornithine => L-Ornithine. N-Acetylornithine + L-Glutamate <=> L-Ornithine + N-Acetyl-L-glutamate (R02282, EC 2.3.1.35). Catalysed by glutamate N-acetyltransferase / amino-acid N-acetyltransferase: argJ.

Reaction sequence 8 (genes listed for only part of it)
(1) D-Ribulose 5-phosphate + Formaldehyde <=> D-arabino-Hex-3-ulose 6-phosphate (R05338, EC 4.1.2.43). Catalysed by 3-hexulose-6-phosphate synthase: hxlA (L8T27_016035).
(2) D-arabino-Hex-3-ulose 6-phosphate <=> D-Fructose 6-phosphate (R05339, EC 5.3.1.27). Catalysed by 6-phospho-3-hexuloisomerase: hxlB (L8T27_016040).
(3) D-Fructose 6-phosphate <=> D-Fructose 1,6-bisphosphate. Reaction R00756.
(4) D-Fructose 1,6-bisphosphate <=> D-Glyceraldehyde 3-phosphate. D-Fructose 1,6-bisphosphate <=> Glycerone phosphate + D-Glyceraldehyde 3-phosphate (R01068, EC 4.1.2.13). Catalysed by fructose-bisphosphate aldolase, class II: L8T27_017485.

Reaction sequence 9
(1) Oxaloacetate + Acetyl-CoA => Citrate. Citrate + CoA <=> Acetyl-CoA + H2O + Oxaloacetate (R00351, EC 2.3.3.5). Catalysed by 2-methylcitrate synthase: citZ (L8T27_014720).
(2) Citrate => Isocitrate. Citrate <=> cis-Aconitate + H2O (R01325, EC 4.2.1.3). Catalysed by aconitate hydratase A / 2-methylisocitrate dehydratase: acnA (L8T27_009000). Then: Isocitrate <=> cis-Aconitate + H2O (R01900, EC 4.2.1.3). Catalysed by aconitate hydratase A / 2-methylisocitrate dehydratase: acnA. Alternatively: Citrate <=> Isocitrate (R01324, EC 4.2.1.3). Catalysed by aconitate hydratase A / 2-methylisocitrate dehydratase: acnA.
(3) Isocitrate => 2-Oxoglutarate. Isocitrate + NADP+ <=> Oxalosuccinate + NADPH + H+ (R01899, EC 1.1.1.42). Catalysed by isocitrate dehydrogenase: icd (L8T27_014715). Then: Oxalosuccinate <=> 2-Oxoglutarate + CO2 (R00268, EC 1.1.1.42). Catalysed by isocitrate dehydrogenase: icd. Alternatively: Isocitrate + NADP+ <=> 2-Oxoglutarate + CO2 + NADPH + H+ (R00267, EC 1.1.1.42). Catalysed by isocitrate dehydrogenase: icd.

Reaction sequence 10
(1) L-Serine => O-Acetyl-L-serine. L-Serine + Acetyl-CoA <=> O-Acetyl-L-serine + CoA (R00586, EC 2.3.1.30). Catalysed by serine O-acetyltransferase: cysE (L8T27_000595).
(2) O-Acetyl-L-serine + Hydrogen sulfide => L-Cysteine. O-Acetyl-L-serine + Hydrogen sulfide <=> L-Cysteine + Acetate (R00897, EC 2.5.1.47). Catalysed by cysteine synthase: cysK (L8T27_000425), cysK (L8T27_015075).

Reaction sequence 11 (genes listed for only part of it)
(1) L-Glutamate => L-Glutamyl 5-phosphate. ATP + L-Glutamate <=> ADP + L-Glutamyl 5-phosphate (R00239, EC 2.7.2.11). Catalysed by glutamate 5-kinase: proB (L8T27_010760).
(2) L-Glutamyl 5-phosphate => L-Glutamate 5-semialdehyde. Reaction R03313.
(3) L-Glutamate 5-semialdehyde => (S)-1-Pyrroline-5-carboxylate. L-Glutamate 5-semialdehyde <=> (S)-1-Pyrroline-5-carboxylate + H2O (R03314). Non-enzymatic.
(4) (S)-1-Pyrroline-5-carboxylate => L-Proline. L-Proline + NADP+ <=> (S)-1-Pyrroline-5-carboxylate + NADPH + H+ (R01251, EC 1.5.1.2). Catalysed by pyrroline-5-carboxylate reductase: proC (L8T27_003460).

Reaction sequence 12 (genes listed for only part of it)
(1) L-Aspartate => 4-Phospho-L-aspartate. Reaction R00480.
(2) 4-Phospho-L-aspartate => L-Aspartate 4-semialdehyde. Reaction R02291 (asd), as in step 2 of reaction sequence 4.
(3) L-Aspartate 4-semialdehyde => L-Homoserine. Reaction R01773 or R01775.
(4) L-Homoserine => O-Succinyl-L-homoserine. Succinyl-CoA + L-Homoserine <=> CoA + O-Succinyl-L-homoserine (R01777, EC 2.3.1.46). Catalysed by homoserine O-succinyltransferase/O-acetyltransferase: metA (L8T27_012130).
(5) O-Succinyl-L-homoserine => L-Cystathionine. Reaction R03260.
(6) From the product of step 3: L-Homoserine => O-Phospho-L-homoserine. ATP + L-Homoserine <=> ADP + O-Phospho-L-homoserine (R01771, EC 2.7.1.39). Catalysed by homoserine kinase: thrB (L8T27_015755).
(7) O-Phospho-L-homoserine => L-Cystathionine. Reaction R13363.
(8) L-Cystathionine => L-Homocysteine. L-Cystathionine + H2O <=> L-Homocysteine + Ammonia + Pyruvate (R01286, EC 4.4.1.13). Catalysed by cysteine-S-conjugate beta-lyase: metC (L8T27_009155).
(9) L-Homocysteine => L-Methionine. 5-Methyltetrahydropteroyltri-L-glutamate + L-Homocysteine <=> Tetrahydropteroyltri-L-glutamate + L-Methionine (R04405, EC 2.1.1.14). Catalysed by 5-methyltetrahydropteroyltriglutamate--homocysteine methyltransferase: metE (L8T27_023325).

Reaction sequence 13
(1) Chorismate <=> Prephenate (R01715, EC 5.4.99.5). Catalysed by chorismate mutase: aroH (L8T27_012465).
(2) Prephenate => Phenylpyruvate. Prephenate <=> Phenylpyruvate + H2O + CO2 (R01373, EC 4.2.1.51). Catalysed by prephenate dehydratase: pheA (L8T27_014090).
(3) Phenylpyruvate => L-Phenylalanine. L-Phenylalanine + 2-Oxoglutarate <=> Phenylpyruvate + L-Glutamate (R00694, EC 2.6.1.1, 2.6.1.9). Catalysed by aspartate aminotransferase: L8T27_012345; histidinol-phosphate aminotransferase: hisC.

Reaction sequence 14 (genes listed for only part of it)
(1) Ammonia => Carbamoyl phosphate. Reaction R00149.
(2) Carbamoyl phosphate + L-Ornithine => L-Citrulline. Carbamoyl phosphate + L-Ornithine <=> Orthophosphate + L-Citrulline (R01398, EC 2.1.3.3). Catalysed by ornithine carbamoyltransferase: argF (L8T27_004495).
(3) L-Citrulline + L-Aspartate => N-(L-Arginino)succinate. Reaction R01954.
(4) N-(L-Arginino)succinate => L-Arginine + Fumarate. N-(L-Arginino)succinate <=> Fumarate + L-Arginine (R01086, EC 4.3.2.1). Catalysed by argininosuccinate lyase: argH (L8T27_014815).
(5) L-Arginine => L-Ornithine + Urea. L-Arginine + H2O <=> L-Ornithine + Urea (R00551, EC 3.5.3.1). Catalysed by arginase: L8T27_024720.

Reaction sequence 15 (genes listed for only part of it)
(1) Pyruvate => (R)-2-Methylmalate. Reaction R07399.
(2) (R)-2-Methylmalate => 2-Methylmaleate. (R)-2-Methylmalate <=> 2-Methylmaleate + H2O (R03896, EC 4.2.1.35). Catalysed by 3-isopropylmalate/(R)-2-methylmalate dehydratase large subunit: leuC (L8T27_014380); 3-isopropylmalate/(R)-2-methylmalate dehydratase small subunit: leuD (L8T27_014375).
(3) 2-Methylmaleate => D-erythro-3-Methylmalate. 2-Methylmaleate + H2O <=> D-erythro-3-Methylmalate (R03898, EC 4.2.1.35). Catalysed by 3-isopropylmalate/(R)-2-methylmalate dehydratase large subunit: leuC; 3-isopropylmalate/(R)-2-methylmalate dehydratase small subunit: leuD.
(4) D-erythro-3-Methylmalate => 2-Oxobutanoate. 2-Oxobutanoate + CO2 + NADH + H+ <=> D-erythro-3-Methylmalate + NAD+ (R00994, EC 1.1.1.85). Catalysed by 3-isopropylmalate dehydrogenase: leuB (L8T27_014385).

Further reactions
  N-Succinyl-LL-2,6-diaminoheptanedioate => LL-2,6-Diaminoheptanedioate. N-Succinyl-LL-2,6-diaminoheptanedioate + H2O <=> Succinate + LL-2,6-Diaminoheptanedioate (R02734, EC 3.5.1.18). Catalysed by succinyl-diaminopimelate desuccinylase: pepV (L8T27_015085).
  L-Threonine => 2-Oxobutanoate. L-Threonine <=> 2-Oxobutanoate + Ammonia (R00996, EC 4.3.1.19). Catalysed by threonine dehydratase: ilvA (L8T27_011965).
  L-Methionine => S-Adenosyl-L-methionine. Orthophosphate + Diphosphate + S-Adenosyl-L-methionine <=> ATP + L-Methionine + H2O (R00177, EC 2.5.1.6). Catalysed by S-adenosylmethionine synthetase: metK (L8T27_015190).
  D-Xylulose 5-phosphate <=> D-Ribulose 5-phosphate. D-Ribulose 5-phosphate <=> D-Xylulose 5-phosphate (R01529, EC 5.1.3.1). Catalysed by ribulose-phosphate 3-epimerase: rpe (L8T27_005015).
  D-Ribulose 5-phosphate <=> D-Ribose 5-phosphate. D-Ribose 5-phosphate <=> D-Ribulose 5-phosphate (R01056, EC 5.3.1.6). Catalysed by ribose 5-phosphate isomerase A: rpiA (L8T27_016640); ribose 5-phosphate isomerase B: rpiB (L8T27_016695), rpiB (L8T27_017865), rpiB (L8T27_018225).
  3-Phosphonooxypyruvate <=> O-Phospho-L-serine. O-Phospho-L-serine + 2-Oxoglutarate <=> 3-Phosphonooxypyruvate + L-Glutamate (R04173, EC 2.6.1.52). Catalysed by phosphoserine aminotransferase: serC (L8T27_003790).
  3-(4-Hydroxyphenyl)pyruvate => L-Tyrosine. L-Tyrosine + 2-Oxoglutarate <=> 3-(4-Hydroxyphenyl)pyruvate + L-Glutamate (R00734, EC 2.6.1.1, 2.6.1.9). Catalysed by aspartate aminotransferase: L8T27_012345; histidinol-phosphate aminotransferase: hisC.
  L-Arogenate => L-Phenylalanine. L-Arogenate <=> L-Phenylalanine + H2O + CO2 (R00691, EC 4.2.1.51). Catalysed by prephenate dehydratase: pheA.
  alpha-Isopropylmalate => (2R,3S)-3-Isopropylmalate. (2R,3S)-3-Isopropylmalate <=> alpha-Isopropylmalate (R10170, EC 4.2.1.33). Catalysed by 3-isopropylmalate/(R)-2-methylmalate dehydratase large subunit: leuC; 3-isopropylmalate/(R)-2-methylmalate dehydratase small subunit: leuD.
  (2R,3S)-3-Isopropylmalate => 4-Methyl-2-oxopentanoate. (2R,3S)-3-Isopropylmalate + NAD+ <=> 4-Methyl-2-oxopentanoate + CO2 + NADH + H+ (R10052, EC 1.1.1.85). Catalysed by 3-isopropylmalate dehydrogenase: leuB.
  L-Aspartate <=> Oxaloacetate. L-Aspartate + 2-Oxoglutarate <=> Oxaloacetate + L-Glutamate (R00355, EC 2.6.1.1). Catalysed by aspartate aminotransferase: L8T27_012345.
  L-Aspartate => L-Asparagine. ATP + L-Aspartate + L-Glutamine + H2O <=> AMP + Diphosphate + L-Asparagine + L-Glutamate (R00578, EC 6.3.5.4). Catalysed by asparagine synthase (glutamine-hydrolysing): asnB (L8T27_004360), asnB (L8T27_015185).
  L-Glutamine => L-Glutamate. 2 L-Glutamate + NADP+ <=> L-Glutamine + 2-Oxoglutarate + NADPH + H+ (R00114, EC 1.4.1.13). Catalysed by glutamate synthase (NADPH) large chain: gltB (L8T27_009490).
  L-Serine => Pyruvate. L-Serine <=> Pyruvate + Ammonia (R00220, EC 4.3.1.17, 4.3.1.19). Catalysed by L-serine dehydratase: sdaAB (L8T27_006910), sdaAA (L8T27_006915); threonine dehydratase: ilvA.
  (S)-1-Pyrroline-5-carboxylate => L-Proline. L-Proline + NAD+ <=> (S)-1-Pyrroline-5-carboxylate + NADH + H+ (R01248, EC 1.5.1.2). Catalysed by pyrroline-5-carboxylate reductase: proC.
  O-Phospho-L-serine => L-Cysteine. O-Phospho-L-serine + Hydrogen sulfide <=> L-Cysteine + Orthophosphate (R07274, EC 2.5.1.47). Catalysed by cysteine synthase: cysK.
  L-Histidinol => L-Histidine. L-Histidinol + 2 NAD+ + H2O <=> L-Histidine + 2 NADH + 2 H+ (R01158, EC 1.1.1.23). Catalysed by histidinol dehydrogenase: hisD.

Name of this pathway: Biosynthesis of amino acids - Niallia sp. Man26
KEGG pathway nil01230
Class: Pathway map

Modules complete in this genome
  Valine/isoleucine biosynthesis, pyruvate => valine / 2-oxobutanoate => isoleucine (M00019)
  Cysteine biosynthesis, serine => cysteine (M00021)
  Shikimate pathway, phosphoenolpyruvate + erythrose-4P => chorismate (M00022)
  Tryptophan biosynthesis, chorismate => tryptophan (M00023)
  Histidine biosynthesis, PRPP => histidine (M00026)
  Ornithine biosynthesis, glutamate => ornithine (M00028)
  Formaldehyde assimilation, ribulose monophosphate pathway (M00345)
  Citrate cycle, first carbon oxidation, oxaloacetate => 2-oxoglutarate (M00010)
  Glycolysis, core module involving three-carbon compounds (M00002)
  Lysine biosynthesis, acetyl-DAP pathway, aspartate => lysine (M00525)
  Proline biosynthesis, glutamate => proline (M00015)
  Isoleucine biosynthesis, threonine => 2-oxobutanoate => isoleucine (M00570)
  Pentose phosphate pathway, archaea, fructose-6P => ribose-5P (M00580)
  Leucine biosynthesis, 2-oxoisovalerate => 2-oxoisocaproate (M00432)
